Pathway: Biosynthesis of secondary metabolites - Desulfobulbus oralis (part 2 of 2)
KEGG pathway deo01110
Organism: Desulfobulbus oralis (Prokaryotes > Bacteria > Thermodesulfobacteriota > Desulfobulbus)
The steps and any description are KEGG's general ones. This genome's genes are matched to them by orthology.

Further reactions:
* 2-Methoxy-6-all-trans-polyprenyl-1,4-benzoquinol <=> 5-Methoxy-2-methyl-3-(all-trans-polyprenyl)benzene-1,4-diol. S-Adenosyl-L-methionine + 2-Methoxy-6-all-trans-polyprenyl-1,4-benzoquinol <=> S-Adenosyl-L-homocysteine + 5-Methoxy-2-methyl-3-(all-trans-polyprenyl)benzene-1,4-diol (R09737, EC 2.1.1.201). Catalysed by demethylmenaquinone methyltransferase / 2-methoxy-6-polyprenyl-1,4-benzoquinol methylase: CAY53_06275.
* D-Fructose 6-phosphate <=> D-Mannose 6-phosphate. D-Mannose 6-phosphate <=> D-Fructose 6-phosphate (R00772, EC 5.3.1.8). Catalysed by mannose-1-phosphate guanylyltransferase / mannose-6-phosphate isomerase: CAY53_03725.
* D-Mannose 6-phosphate <=> D-Mannose 1-phosphate (R01818, EC 5.4.2.8). Catalysed by phosphomannomutase: CAY53_03720.
* D-Mannose 1-phosphate <=> GDP-mannose. GTP + D-Mannose 1-phosphate <=> Diphosphate + GDP-mannose (R00885, EC 2.7.7.13). Catalysed by mannose-1-phosphate guanylyltransferase: CAY53_11440; mannose-1-phosphate guanylyltransferase / mannose-6-phosphate isomerase: CAY53_03725.
* Anthraniloyl-CoA <=> 2-Methylquinolin-4-ol. Anthraniloyl-CoA + 2 Malonyl-CoA <=> 2-Methylquinolin-4-ol + 3 CO2 + 3 CoA (R12049, EC 2.3.1.-). Catalysed by acyl carrier protein: CAY53_00345, CAY53_03960, CAY53_11685.
* Indoleglycerol phosphate <=> Indole. Indoleglycerol phosphate <=> Indole + D-Glyceraldehyde 3-phosphate (R02340, EC 4.2.1.20). Catalysed by tryptophan synthase alpha chain: CAY53_11080; tryptophan synthase beta chain: CAY53_11085; tryptophan synthase beta chain: CAY53_11785.
* L-Methionine <=> S-Adenosyl-L-methionine. Orthophosphate + Diphosphate + S-Adenosyl-L-methionine <=> ATP + L-Methionine + H2O (R00177, EC 2.5.1.6). Catalysed by S-adenosylmethionine synthetase: CAY53_11040.
* Chorismate <=> Prephenate (R01715, EC 5.4.99.5). Catalysed by chorismate mutase / prephenate dehydratase: CAY53_05130.
* Prephenate <=> Phenylpyruvate. Prephenate <=> Phenylpyruvate + H2O + CO2 (R01373, EC 4.2.1.51). Catalysed by chorismate mutase / prephenate dehydratase: CAY53_05130.
* Phenylpyruvate <=> L-Phenylalanine. L-Phenylalanine + 2-Oxoglutarate <=> Phenylpyruvate + L-Glutamate (R00694, EC 2.6.1.1, 2.6.1.9). Catalysed by aspartate aminotransferase: CAY53_07740; histidinol-phosphate aminotransferase: CAY53_04090; aspartate aminotransferase: CAY53_09345.
* Fe-coproporphyrin III <=> Heme. Fe-coproporphyrin III + 2 S-Adenosyl-L-methionine <=> Heme + 2 CO2 + 2 5'-Deoxyadenosine + 2 L-Methionine (R12002, EC 1.3.98.6). Catalysed by AdoMet-dependent heme synthase: CAY53_05000.
* L-Arogenate <=> L-Phenylalanine. L-Arogenate <=> L-Phenylalanine + H2O + CO2 (R00691, EC 4.2.1.51). Catalysed by chorismate mutase / prephenate dehydratase: CAY53_05130.
* trans,trans-Farnesyl diphosphate <=> di-trans,poly-cis-Undecaprenyl diphosphate. trans,trans-Farnesyl diphosphate + 8 Isopentenyl diphosphate <=> di-trans,poly-cis-Undecaprenyl diphosphate + 8 Diphosphate (R06447, EC 2.5.1.31). Catalysed by undecaprenyl diphosphate synthase: CAY53_10595.
* trans,trans-Farnesyl diphosphate <=> all-trans-Octaprenyl diphosphate. trans,trans-Farnesyl diphosphate + 5 Isopentenyl diphosphate <=> all-trans-Octaprenyl diphosphate + 5 Diphosphate (R09248, EC 2.5.1.90). Catalysed by octaprenyl-diphosphate synthase: CAY53_05670.
* Acyl-carrier protein + Malonyl-CoA <=> Malonyl-[acyl-carrier protein]. Malonyl-CoA + Acyl-carrier protein <=> CoA + Malonyl-[acyl-carrier protein] (R01626, EC 2.3.1.39). Catalysed by [acyl-carrier-protein] S-malonyltransferase: CAY53_04685.
* Acetaldehyde <=> Acetate. Acetaldehyde + NAD+ + H2O <=> Acetate + NADH + H+ (R00710, EC 1.2.1.3). Catalysed by aldehyde dehydrogenase (NAD+): CAY53_05565.
* Malonyl-CoA <=> Dodecanoyl-[acyl-carrier protein]. Malonyl-CoA + Acetyl-CoA <=> Dodecanoyl-[acyl-carrier protein] (R11671). Catalysed by 3-oxoacyl-[acyl-carrier protein] reductase: CAY53_00350, CAY53_00880, CAY53_10320, CAY53_11675; enoyl-[acyl-carrier protein] reductase I: CAY53_08345; [acyl-carrier-protein] S-malonyltransferase: CAY53_04685.
* L-Aspartate <=> Oxaloacetate. L-Aspartate + 2-Oxoglutarate <=> Oxaloacetate + L-Glutamate (R00355, EC 2.6.1.1). Catalysed by aspartate aminotransferase: CAY53_07740; aspartate aminotransferase: CAY53_09345.
* Pyruvate <=> Phosphoenolpyruvate. ATP + Pyruvate + H2O <=> AMP + Phosphoenolpyruvate + Orthophosphate (R00199, EC 2.7.9.2). Catalysed by pyruvate, water dikinase: CAY53_09310, CAY53_11495.
* Pyruvate <=> Acetyl-CoA. Pyruvate + CoA + NAD+ <=> Acetyl-CoA + CO2 + NADH + H+ (R00209, EC 1.2.1.104). Catalysed by dihydrolipoyl dehydrogenase: CAY53_01540.
* Pyruvate <=> Acetyl-CoA. 2 Reduced ferredoxin + Acetyl-CoA + CO2 + 2 H+ <=> 2 Oxidized ferredoxin + Pyruvate + CoA (R01196, EC 1.2.7.1). Catalysed by pyruvate-ferredoxin/flavodoxin oxidoreductase: CAY53_02550.
* Oxaloacetate <=> Phosphoenolpyruvate. GTP + Oxaloacetate <=> GDP + Phosphoenolpyruvate + CO2 (R00431, EC 4.1.1.32). Catalysed by phosphoenolpyruvate carboxykinase (GTP): CAY53_05285.
* Oxaloacetate <=> Phosphoenolpyruvate. ITP + Oxaloacetate <=> IDP + Phosphoenolpyruvate + CO2 (R00726, EC 4.1.1.32). Catalysed by phosphoenolpyruvate carboxykinase (GTP): CAY53_05285.
* 4-Coumarate <=> 4-Hydroxystyrene. 4-Coumarate <=> 4-Hydroxystyrene + CO2 (R02952, EC 4.1.1.102). Catalysed by flavin prenyltransferase: CAY53_10485.
* (S)-4-Hydroxymandelate <=> 4-Hydroxyphenylglyoxylate. (S)-4-Hydroxymandelate + Oxygen <=> 4-Hydroxyphenylglyoxylate + Hydrogen peroxide (R06633, EC 1.1.3.46). Catalysed by 4-hydroxymandelate oxidase: CAY53_04955.
* L-Tyrosine <=> 3-(4-Hydroxyphenyl)pyruvate. L-Tyrosine + 2-Oxoglutarate <=> 3-(4-Hydroxyphenyl)pyruvate + L-Glutamate (R00734, EC 2.6.1.1, 2.6.1.9). Catalysed by aspartate aminotransferase: CAY53_07740; histidinol-phosphate aminotransferase: CAY53_04090; aspartate aminotransferase: CAY53_09345.
* Dimethylallyl diphosphate <=> tRNA containing 6-isopentenyladenosine. Dimethylallyl diphosphate + tRNA adenine <=> Diphosphate + tRNA containing 6-isopentenyladenosine (R01122, EC 2.5.1.75). Catalysed by tRNA dimethylallyltransferase: CAY53_09185.
* Dimethylallyl diphosphate <=> 1-Hydroxy-2-methyl-2-butenyl 4-diphosphate. Dimethylallyl diphosphate + 2 Oxidized ferredoxin + H2O <=> 1-Hydroxy-2-methyl-2-butenyl 4-diphosphate + 2 Reduced ferredoxin + 2 H+ (R08210, EC 1.17.7.4). Catalysed by 4-hydroxy-3-methylbut-2-en-1-yl diphosphate reductase: CAY53_00630.
* Chorismate <=> 3-[(1-Carboxyvinyl)oxy]benzoate. Chorismate <=> 3-[(1-Carboxyvinyl)oxy]benzoate + H2O (R10666, EC 4.2.1.151). Catalysed by chorismate dehydratase: CAY53_06270.
* 3-[(1-Carboxyvinyl)oxy]benzoate <=> 6-Amino-6-deoxyfutalosine. S-Adenosyl-L-methionine + 3-[(1-Carboxyvinyl)oxy]benzoate + H2O <=> 6-Amino-6-deoxyfutalosine + L-Methionine + HCO3- (R10667, EC 2.5.1.120). Catalysed by aminodeoxyfutalosine synthase: CAY53_06255.
* Dehypoxanthine futalosine <=> Cyclic dehypoxanthine futalosine. Dehypoxanthine futalosine + S-Adenosyl-L-methionine <=> Cyclic dehypoxanthine futalosine + 5'-Deoxyadenosine + L-Methionine (R08588, EC 1.21.98.1). Catalysed by cyclic dehypoxanthinyl futalosine synthase: CAY53_06260.
* Cyclic dehypoxanthine futalosine <=> 1,4-Dihydroxy-6-naphthoate. Cyclic dehypoxanthine futalosine <=> 1,4-Dihydroxy-6-naphthoate + Glycerone (R08589, EC 4.1.99.29). Catalysed by 5,8-dihydroxy-2-naphthoate synthase: CAY53_08030.
* 6-Amino-6-deoxyfutalosine <=> Futalosine. 6-Amino-6-deoxyfutalosine + H2O <=> Futalosine + Ammonia (R10695, EC 3.5.4.40). Catalysed by aminodeoxyfutalosine deaminase: CAY53_06265.
* Futalosine <=> Dehypoxanthine futalosine. Futalosine + H2O <=> Dehypoxanthine futalosine + Hypoxanthine (R08587, EC 3.2.2.26). Catalysed by futalosine hydrolase: CAY53_08025.
* Isochorismate <=> Salicylate. Isochorismate <=> Salicylate + Pyruvate (R06602, EC 4.2.99.21). Catalysed by salicylate synthetase: CAY53_06490.
* 2-Oxoglutarate <=> Succinyl-CoA. 2-Oxoglutarate + CoA + NAD+ <=> Succinyl-CoA + CO2 + NADH + H+ (R08549, EC 1.2.1.105). Catalysed by dihydrolipoyl dehydrogenase: CAY53_01540.
* L-Glutamate <=> 2-Oxoglutarate. 2 L-Glutamate + NADP+ <=> L-Glutamine + 2-Oxoglutarate + NADPH + H+ (R00114, EC 1.4.1.13). Catalysed by glutamate synthase (NADPH) small chain: CAY53_12160.
* L-Glutamate <=> L-Glutamyl 5-phosphate. ATP + L-Glutamate <=> ADP + L-Glutamyl 5-phosphate (R00239, EC 2.7.2.11). Catalysed by glutamate 5-kinase: CAY53_08470.
* L-Glutamate <=> N-Acetyl-L-glutamate. Acetyl-CoA + L-Glutamate <=> CoA + N-Acetyl-L-glutamate (R00259, EC 2.3.1.1). Catalysed by amino-acid N-acetyltransferase: CAY53_03935; glutamate N-acetyltransferase / amino-acid N-acetyltransferase: CAY53_04370.
* N-Acetyl-L-glutamate <=> N-Acetyl-L-glutamate 5-phosphate. ATP + N-Acetyl-L-glutamate <=> ADP + N-Acetyl-L-glutamate 5-phosphate (R02649, EC 2.7.2.8). Catalysed by acetylglutamate kinase: CAY53_07950.
* Uroporphyrinogen I <=> Coproporphyrinogen I. Uroporphyrinogen I <=> Coproporphyrinogen I + 4 CO2 (R04972, EC 4.1.1.37). Catalysed by uroporphyrinogen decarboxylase: CAY53_02465, CAY53_04995.
* Coproporphyrinogen III <=> Coproporphyrin III. Coproporphyrinogen III + 3 Oxygen <=> Coproporphyrin III + 3 Hydrogen peroxide (R04178, EC 1.3.3.15). Catalysed by protoporphyrinogen/coproporphyrinogen III oxidase: CAY53_01910.
* 3-Phospho-D-glycerate <=> 3-Phospho-D-glyceroyl phosphate. ATP + 3-Phospho-D-glycerate <=> ADP + 3-Phospho-D-glyceroyl phosphate (R01512, EC 2.7.2.3). Catalysed by phosphoglycerate kinase: CAY53_12105.
* O-Phospho-L-serine <=> 3-Phosphonooxypyruvate. O-Phospho-L-serine + 2-Oxoglutarate <=> 3-Phosphonooxypyruvate + L-Glutamate (R04173, EC 2.6.1.52). Catalysed by phosphoserine aminotransferase: CAY53_11030.
* L-Homocysteine <=> L-Methionine. 5-Methyltetrahydrofolate + L-Homocysteine <=> Tetrahydrofolate + L-Methionine (R00946, EC 2.1.1.13). Catalysed by 5-methyltetrahydrofolate--homocysteine methyltransferase: CAY53_09960, CAY53_09965.
* 2-(2'-Methylthio)ethylmalic acid <=> 3-(2'-Methylthio)ethylmalic acid (R08620, EC 4.2.1.170). Catalysed by 3-isopropylmalate/(R)-2-methylmalate dehydratase large subunit: CAY53_01060.
* 2-Oxo-5-methylthiopentanoic acid <=> Homomethionine. 2-Oxo-5-methylthiopentanoic acid + L-Amino acid <=> Homomethionine + 2-Oxo acid (R08622, EC 2.6.1.-). Catalysed by branched-chain amino acid aminotransferase: CAY53_08040.
* 2-Phospho-D-glycerate <=> Phosphoenolpyruvate. 2-Phospho-D-glycerate <=> Phosphoenolpyruvate + H2O (R00658, EC 4.2.1.11). Catalysed by enolase 1/2/3: CAY53_07255.
* 2-Phospho-D-glycerate <=> 3-Phospho-D-glycerate (R01518, EC 5.4.2.12). Catalysed by 2,3-bisphosphoglycerate-independent phosphoglycerate mutase: CAY53_02760; 2,3-bisphosphoglycerate-independent phosphoglycerate mutase: CAY53_00505.
* Ammonia <=> L-Glutamine. L-Glutamine + H2O <=> L-Glutamate + Ammonia (R00256, EC 6.3.5.5). Catalysed by carbamoyl-phosphate synthase large subunit: carB; carbamoyl-phosphate synthase small subunit: CAY53_11055.
* L-Proline <=> (S)-1-Pyrroline-5-carboxylate. L-Proline + NAD+ <=> (S)-1-Pyrroline-5-carboxylate + NADH + H+ (R01248, EC 1.5.1.2). Catalysed by pyrroline-5-carboxylate reductase: CAY53_02580.
* L-Proline <=> (S)-1-Pyrroline-5-carboxylate. L-Proline + NADP+ <=> (S)-1-Pyrroline-5-carboxylate + NADPH + H+ (R01251, EC 1.5.1.2). Catalysed by pyrroline-5-carboxylate reductase: CAY53_02580.
* Links D-Glyceraldehyde and D-Glycerate. D-Glyceraldehyde + NAD+ + H2O <=> D-Glycerate + NADH + H+ (R01752, EC 1.2.1.3). Catalysed by aldehyde dehydrogenase (NAD+): CAY53_05565.
* Links Triacylglycerol and 1,2-Diacyl-sn-glycerol. Triacylglycerol + H2O <=> 1,2-Diacyl-sn-glycerol + Fatty acid (R02250, EC 3.1.1.3). Catalysed by triacylglycerol lipase: CAY53_05790.
* CDP-diacylglycerol <=> Phosphatidylserine. CDP-diacylglycerol + L-Serine <=> CMP + Phosphatidylserine (R01800, EC 2.7.8.8). Catalysed by CDP-diacylglycerol---serine O-phosphatidyltransferase: CAY53_10165.
* Phosphatidylserine <=> Phosphatidylethanolamine. Phosphatidylserine <=> Phosphatidylethanolamine + CO2 (R02055, EC 4.1.1.65). Catalysed by phosphatidylserine decarboxylase: CAY53_10170.
* Phosphatidate <=> CDP-diacylglycerol. CTP + Phosphatidate <=> Diphosphate + CDP-diacylglycerol (R01799, EC 2.7.7.41). Catalysed by phosphatidate cytidylyltransferase: CAY53_03840, CAY53_10590.
* Phosphatidate <=> 1-Acyl-sn-glycerol 3-phosphate. Phosphatidate + CoA <=> 1-Acyl-sn-glycerol 3-phosphate + Acyl-CoA (R02241, EC 2.3.1.51). Catalysed by 1-acyl-sn-glycerol-3-phosphate acyltransferase: CAY53_03970, CAY53_04765.
* 1,2-Diacyl-sn-glycerol <=> Phosphatidate. ATP + 1,2-Diacyl-sn-glycerol <=> ADP + Phosphatidate (R02240, EC 2.7.1.107). Catalysed by diacylglycerol kinase (ATP): CAY53_03515.
* ADP <=> ATP. ATP + NDP <=> ADP + Nucleoside triphosphate (R00331, EC 2.7.4.6). Catalysed by nucleoside-diphosphate kinase: CAY53_07130.
* L-Glutamate 5-semialdehyde <=> L-Glutamyl 5-phosphate. L-Glutamate 5-semialdehyde + Orthophosphate + NADP+ <=> L-Glutamyl 5-phosphate + NADPH + H+ (R03313, EC 1.2.1.41). Catalysed by glutamate-5-semialdehyde dehydrogenase: CAY53_08475.
* N-Acetyl-L-glutamate 5-semialdehyde <=> N-Acetyl-L-glutamate 5-phosphate. N-Acetyl-L-glutamate 5-semialdehyde + Orthophosphate + NADP+ <=> N-Acetyl-L-glutamate 5-phosphate + NADPH + H+ (R03443, EC 1.2.1.38). Catalysed by N-acetyl-gamma-glutamyl-phosphate reductase: CAY53_05465.
* sn-Glycerol 3-phosphate <=> Glycerone phosphate. sn-Glycerol 3-phosphate + NAD+ <=> Glycerone phosphate + NADH + H+ (R00842, EC 1.1.1.94). Catalysed by glycerol-3-phosphate dehydrogenase (NAD(P)+): gpsA (CAY53_03105).
* sn-Glycerol 3-phosphate <=> Glycerone phosphate. sn-Glycerol 3-phosphate + NADP+ <=> Glycerone phosphate + NADPH + H+ (R00844, EC 1.1.1.94). Catalysed by glycerol-3-phosphate dehydrogenase (NAD(P)+): gpsA.
* sn-Glycerol 3-phosphate <=> Glycerone phosphate. sn-Glycerol 3-phosphate + FAD <=> Glycerone phosphate + FADH2 (R00848, EC 1.1.5.3). Catalysed by glycerol-3-phosphate dehydrogenase: CAY53_03145, CAY53_09910; glycerol-3-phosphate dehydrogenase subunit B: CAY53_03150; glycerol-3-phosphate dehydrogenase subunit C: CAY53_03155.
* sn-Glycerol 3-phosphate <=> 1-Acyl-sn-glycerol 3-phosphate. Acyl phosphate + sn-Glycerol 3-phosphate <=> 1-Acyl-sn-glycerol 3-phosphate + Orthophosphate (R12241, EC 2.3.1.275). Catalysed by acyl phosphate:glycerol-3-phosphate acyltransferase: CAY53_03500.
* D-Ribulose 5-phosphate <=> D-Xylulose 5-phosphate (R01529, EC 5.1.3.1). Catalysed by ribulose-phosphate 3-epimerase: CAY53_04480.
* 2-Polyprenyl-6-methoxy-1,4-benzoquinone <=> 2-Polyprenyl-3-methyl-6-methoxy-1,4-benzoquinone. 2-Polyprenyl-6-methoxy-1,4-benzoquinone + S-Adenosyl-L-methionine <=> 2-Polyprenyl-3-methyl-6-methoxy-1,4-benzoquinone + S-Adenosyl-L-homocysteine (R08774). Catalysed by demethylmenaquinone methyltransferase / 2-methoxy-6-polyprenyl-1,4-benzoquinol methylase: CAY53_06275.
* D-Fructose 6-phosphate <=> D-Fructose 1,6-bisphosphate. ATP + D-Fructose 6-phosphate <=> ADP + D-Fructose 1,6-bisphosphate (R00756, EC 2.7.1.11). Catalysed by ATP-dependent phosphofructokinase / diphosphate-dependent phosphofructokinase: CAY53_07645, CAY53_09770.
* D-Fructose 1,6-bisphosphate <=> Glycerone phosphate + D-Glyceraldehyde 3-phosphate (R01068, EC 4.1.2.13). Catalysed by fructose-bisphosphate aldolase, class II: CAY53_11425.
* D-Glyceraldehyde 3-phosphate <=> Glycerone phosphate (R01015, EC 5.3.1.1). Catalysed by triosephosphate isomerase (TIM): CAY53_03755, CAY53_12110.
* D-Glyceraldehyde 3-phosphate <=> 3-Phospho-D-glyceroyl phosphate. D-Glyceraldehyde 3-phosphate + Orthophosphate + NAD+ <=> 3-Phospho-D-glyceroyl phosphate + NADH + H+ (R01061, EC 1.2.1.12). Catalysed by glyceraldehyde 3-phosphate dehydrogenase (phosphorylating): CAY53_04615, CAY53_12095.
* D-Ribose 5-phosphate <=> 5-Phospho-alpha-D-ribose 1-diphosphate. ATP + D-Ribose 5-phosphate <=> AMP + 5-Phospho-alpha-D-ribose 1-diphosphate (R01049, EC 2.7.6.1). Catalysed by ribose-phosphate pyrophosphokinase: CAY53_07380, CAY53_11005.
* D-Ribose 5-phosphate <=> D-Ribulose 5-phosphate (R01056, EC 5.3.1.6). Catalysed by ribose 5-phosphate isomerase B: CAY53_00335.
* D-Glyceraldehyde 3-phosphate + Sedoheptulose 7-phosphate <=> D-Erythrose 4-phosphate + D-Fructose 6-phosphate. Sedoheptulose 7-phosphate + D-Glyceraldehyde 3-phosphate <=> D-Erythrose 4-phosphate + D-Fructose 6-phosphate (R08575, EC 2.2.1.2). Catalysed by transaldolase: CAY53_08840.
* D-Fructose 6-phosphate <=> D-Fructose 1,6-bisphosphate. D-Fructose 1,6-bisphosphate + H2O <=> D-Fructose 6-phosphate + Orthophosphate (R00762, EC 3.1.3.11). Catalysed by fructose-1,6-bisphosphatase I: CAY53_02620.
* D-Fructose 6-phosphate <=> D-Fructose 1,6-bisphosphate. Diphosphate + D-Fructose 6-phosphate <=> Orthophosphate + D-Fructose 1,6-bisphosphate (R00764, EC 2.7.1.90). Catalysed by ATP-dependent phosphofructokinase / diphosphate-dependent phosphofructokinase: CAY53_07645, CAY53_09770.
* 2-Oxoadipate <=> Glutaryl-CoA. 2-Oxoadipate + CoA + NAD+ <=> Glutaryl-CoA + CO2 + NADH + H+ (R01933, EC 1.2.1.-). Catalysed by dihydrolipoyl dehydrogenase: CAY53_01540.
* Indole <=> L-Tryptophan. L-Serine + Indole <=> L-Tryptophan + H2O (R00674, EC 4.2.1.20). Catalysed by tryptophan synthase alpha chain: CAY53_11080; tryptophan synthase beta chain: CAY53_11085; tryptophan synthase beta chain: CAY53_11785.
* L-Arginine <=> Agmatine. L-Arginine <=> Agmatine + CO2 (R00566, EC 4.1.1.19). Catalysed by arginine decarboxylase: CAY53_06575.
* Agmatine <=> Putrescine. Agmatine + H2O <=> Putrescine + Urea (R01157, EC 3.5.3.11). Catalysed by agmatinase: CAY53_03650.
* Agmatine <=> N1-[(S)-3-amino-3-carboxypropyl]agmatine. N1-[(S)-3-amino-3-carboxypropyl]agmatine + NADP+ + H2O <=> Agmatine + L-Aspartate 4-semialdehyde + NADPH + H+ (R13291, EC 1.5.1.55). Catalysed by carboxyaminopropylagmatine dehydrogenase: CAY53_03640.
* Propanoyl-CoA <=> (S)-Methylmalonyl-CoA. ATP + Propanoyl-CoA + HCO3- <=> ADP + Orthophosphate + (S)-Methylmalonyl-CoA (R01859, EC 6.4.1.3). Catalysed by propionyl-CoA carboxylase alpha subunit: CAY53_05855; propionyl-CoA carboxylase beta subunit: CAY53_05850.
* Isocitrate <=> Oxalosuccinate. Isocitrate + NADP+ <=> Oxalosuccinate + NADPH + H+ (R01899, EC 1.1.1.42). Catalysed by isocitrate dehydrogenase: CAY53_04160.
* Oxalosuccinate <=> 2-Oxoglutarate. Oxalosuccinate <=> 2-Oxoglutarate + CO2 (R00268, EC 1.1.1.42). Catalysed by isocitrate dehydrogenase: CAY53_04160.
* (S)-Malate <=> Fumarate. (S)-Malate <=> Fumarate + H2O (R01082, EC 4.2.1.2). Catalysed by fumarate hydratase, class I: CAY53_00780.
* alpha-D-Glucose 6-phosphate <=> beta-D-Glucose 6-phosphate (R02739, EC 5.3.1.9). Catalysed by glucose-6-phosphate isomerase: CAY53_04485.
* alpha-D-Glucose 6-phosphate <=> beta-D-Fructose 6-phosphate (R02740, EC 5.3.1.9). Catalysed by glucose-6-phosphate isomerase: CAY53_04485.
* alpha-D-Glucose 6-phosphate <=> D-Fructose 6-phosphate (R13199, EC 5.3.1.9). Catalysed by glucose-6-phosphate isomerase: CAY53_04485.
* D-Glucose 6-phosphate <=> D-Glucose. ATP + D-Glucose <=> ADP + D-Glucose 6-phosphate (R00299, EC 2.7.1.2). Catalysed by glucokinase: CAY53_07485.
* D-Glucose 6-phosphate <=> D-Fructose 6-phosphate (R00771, EC 5.3.1.9). Catalysed by glucose-6-phosphate isomerase: CAY53_04485.
* 1D-myo-Inositol 3-phosphate <=> myo-Inositol. 1D-myo-Inositol 3-phosphate + H2O <=> myo-Inositol + Orthophosphate (R01187, EC 3.1.3.25). Catalysed by myo-inositol-1(or 4)-monophosphatase: CAY53_11455.
* Starch <=> D-Glucose 1-phosphate. Starch + Orthophosphate <=> Amylose + D-Glucose 1-phosphate (R02111, EC 2.4.1.1). Catalysed by glycogen phosphorylase: CAY53_11405; 4-alpha-glucanotransferase: CAY53_06245.
* L-Homoserine <=> O-Succinyl-L-homoserine. Succinyl-CoA + L-Homoserine <=> CoA + O-Succinyl-L-homoserine (R01777, EC 2.3.1.46). Catalysed by homoserine O-acetyltransferase/O-succinyltransferase: CAY53_09360.
* Succinate <=> Succinyl-CoA. ATP + Succinate + CoA <=> ADP + Orthophosphate + Succinyl-CoA (R00405, EC 6.2.1.5). Catalysed by succinyl-CoA synthetase alpha subunit: CAY53_02905; succinyl-CoA synthetase beta subunit: CAY53_02910.
* Succinate <=> Fumarate. Quinone + Succinate <=> Hydroquinone + Fumarate (R02164, EC 1.3.5.1). Catalysed by succinate dehydrogenase flavoprotein subunit: sdhA (CAY53_07730); succinate dehydrogenase iron-sulfur subunit: CAY53_07725; succinate dehydrogenase cytochrome b subunit: CAY53_07735.
* Succinate <=> Succinyl-CoA. Succinyl-CoA + Acetate <=> Acetyl-CoA + Succinate (R10343, EC 2.8.3.18). Catalysed by succinyl-CoA:acetate CoA-transferase: CAY53_07020.
* Fe-coproporphyrin III <=> Coproporphyrin III. Fe-coproporphyrin III + 2 H+ <=> Coproporphyrin III + Fe2+ (R11329, EC 4.99.1.9). Catalysed by protoporphyrin/coproporphyrin ferrochelatase: CAY53_00550.
* AMP <=> ADP. ATP + AMP <=> 2 ADP (R00127, EC 2.7.4.3). Catalysed by adenylate kinase: CAY53_00495.
* IMP <=> 1-(5'-Phosphoribosyl)-5-formamido-4-imidazolecarboxamide. IMP + H2O <=> 1-(5'-Phosphoribosyl)-5-formamido-4-imidazolecarboxamide (R01127, EC 3.5.4.10). Catalysed by phosphoribosylaminoimidazolecarboxamide formyltransferase / IMP cyclohydrolase: CAY53_08245.
* IMP <=> Xanthosine 5'-phosphate. IMP + NAD+ + H2O <=> Xanthosine 5'-phosphate + NADH + H+ (R01130, EC 1.1.1.205). Catalysed by IMP dehydrogenase: CAY53_07520.
* Xanthosine 5'-phosphate <=> Xanthine. Xanthosine 5'-phosphate + Diphosphate <=> Xanthine + 5-Phospho-alpha-D-ribose 1-diphosphate (R02142, EC 2.4.2.8). Catalysed by hypoxanthine phosphoribosyltransferase: CAY53_04385.
* Xanthosine 5'-phosphate <=> Xanthosine. Xanthosine 5'-phosphate + H2O <=> Xanthosine + Orthophosphate (R02719, EC 3.1.3.5). Catalysed by 5'/3'-nucleotidase: CAY53_09020.
* Xanthosine <=> Xanthine. Xanthosine + Orthophosphate <=> Xanthine + alpha-D-Ribose 1-phosphate (R02297, EC 2.4.2.1). Catalysed by purine-nucleoside phosphorylase: CAY53_11900.
* Sulfate <=> Adenylyl sulfate. ATP + Sulfate <=> Diphosphate + Adenylyl sulfate (R00529, EC 2.7.7.4). Catalysed by sulfate adenylyltransferase: CAY53_11305.
* L-Asparagine <=> L-Aspartate. ATP + L-Aspartate + L-Glutamine + H2O <=> AMP + Diphosphate + L-Asparagine + L-Glutamate (R00578, EC 6.3.5.4). Catalysed by asparagine synthase (glutamine-hydrolysing): CAY53_12280.
* 5-Phosphoribosylamine <=> 5-Phospho-alpha-D-ribose 1-diphosphate. 5-Phosphoribosylamine + Diphosphate + L-Glutamate <=> L-Glutamine + 5-Phospho-alpha-D-ribose 1-diphosphate + H2O (R01072, EC 2.4.2.14). Catalysed by amidophosphoribosyltransferase: CAY53_05100.
* L-Leucine <=> 4-Methyl-2-oxopentanoate. L-Leucine + 2-Oxoglutarate <=> 4-Methyl-2-oxopentanoate + L-Glutamate (R01090, EC 2.6.1.42). Catalysed by branched-chain amino acid aminotransferase: CAY53_08040.
* beta-D-Glucose <=> beta-D-Glucose 6-phosphate. ATP + beta-D-Glucose <=> ADP + beta-D-Glucose 6-phosphate (R01600, EC 2.7.1.2). Catalysed by glucokinase: CAY53_07485.
* alpha-D-Glucose <=> alpha-D-Glucose 6-phosphate. ATP + alpha-D-Glucose <=> ADP + alpha-D-Glucose 6-phosphate (R01786, EC 2.7.1.2). Catalysed by glucokinase: CAY53_07485.
* N-Acetylornithine <=> N-Acetyl-L-glutamate 5-semialdehyde. N-Acetylornithine + 2-Oxoglutarate <=> N-Acetyl-L-glutamate 5-semialdehyde + L-Glutamate (R02283, EC 2.6.1.11). Catalysed by acetylornithine/N-succinyldiaminopimelate aminotransferase: CAY53_07945.
* 5-Phosphoribosylamine <=> 5'-Phosphoribosylglycinamide. ATP + 5-Phosphoribosylamine + Glycine <=> ADP + Orthophosphate + 5'-Phosphoribosylglycinamide (R04144, EC 6.3.4.13). Catalysed by phosphoribosylamine---glycine ligase: CAY53_04005.
* 5'-Phosphoribosylglycinamide <=> 5'-Phosphoribosyl-N-formylglycinamide. 10-Formyltetrahydrofolate + 5'-Phosphoribosylglycinamide <=> Tetrahydrofolate + 5'-Phosphoribosyl-N-formylglycinamide (R04325, EC 2.1.2.2). Catalysed by phosphoribosylglycinamide formyltransferase 1: CAY53_11980.
* 5'-Phosphoribosyl-N-formylglycinamide <=> 2-(Formamido)-N1-(5'-phosphoribosyl)acetamidine. ATP + 5'-Phosphoribosyl-N-formylglycinamide + L-Glutamine + H2O <=> ADP + Orthophosphate + 2-(Formamido)-N1-(5'-phosphoribosyl)acetamidine + L-Glutamate (R04463, EC 6.3.5.3). Catalysed by phosphoribosylformylglycinamidine synthase: CAY53_07220.
* 2-(Formamido)-N1-(5'-phosphoribosyl)acetamidine <=> Aminoimidazole ribotide. ATP + 2-(Formamido)-N1-(5'-phosphoribosyl)acetamidine <=> ADP + Orthophosphate + Aminoimidazole ribotide (R04208, EC 6.3.3.1). Catalysed by phosphoribosylformylglycinamidine cyclo-ligase: CAY53_09330.
* 1-(5-Phospho-D-ribosyl)-5-amino-4-imidazolecarboxylate <=> 1-(5'-Phosphoribosyl)-5-amino-4-(N-succinocarboxamide)-imidazole. ATP + 1-(5-Phospho-D-ribosyl)-5-amino-4-imidazolecarboxylate + L-Aspartate <=> ADP + Orthophosphate + 1-(5'-Phosphoribosyl)-5-amino-4-(N-succinocarboxamide)-imidazole (R04591, EC 6.3.2.6). Catalysed by phosphoribosylaminoimidazole-succinocarboxamide synthase: CAY53_05780.
* 1-(5'-Phosphoribosyl)-5-amino-4-(N-succinocarboxamide)-imidazole <=> 1-(5'-Phosphoribosyl)-5-amino-4-imidazolecarboxamide. 1-(5'-Phosphoribosyl)-5-amino-4-(N-succinocarboxamide)-imidazole <=> Fumarate + 1-(5'-Phosphoribosyl)-5-amino-4-imidazolecarboxamide (R04559, EC 4.3.2.2). Catalysed by adenylosuccinate lyase: CAY53_09175.
* 1-(5'-Phosphoribosyl)-5-amino-4-imidazolecarboxamide <=> 1-(5'-Phosphoribosyl)-5-formamido-4-imidazolecarboxamide. 10-Formyltetrahydrofolate + 1-(5'-Phosphoribosyl)-5-amino-4-imidazolecarboxamide <=> Tetrahydrofolate + 1-(5'-Phosphoribosyl)-5-formamido-4-imidazolecarboxamide (R04560, EC 2.1.2.3). Catalysed by phosphoribosylaminoimidazolecarboxamide formyltransferase / IMP cyclohydrolase: CAY53_08245.
* 2-Octaprenyl-6-methoxy-1,4-benzoquinone <=> 2-Octaprenyl-3-methyl-6-methoxy-1,4-benzoquinone. 2-Octaprenyl-6-methoxy-1,4-benzoquinone + S-Adenosyl-L-methionine <=> 2-Octaprenyl-3-methyl-6-methoxy-1,4-benzoquinone + S-Adenosyl-L-homocysteine (R04990). Catalysed by demethylmenaquinone methyltransferase / 2-methoxy-6-polyprenyl-1,4-benzoquinol methylase: CAY53_06275.
* UDP-glucose <=> D-Glucose 1-phosphate. UTP + D-Glucose 1-phosphate <=> Diphosphate + UDP-glucose (R00289, EC 2.7.7.9). Catalysed by UTP--glucose-1-phosphate uridylyltransferase: CAY53_06895.
* D-Fructose <=> D-Fructose 6-phosphate. ATP + D-Fructose <=> ADP + D-Fructose 6-phosphate (R00760, EC 2.7.1.4). Catalysed by fructokinase: CAY53_09000.
* Enzyme N6-(dihydrolipoyl)lysine + NAD+ <=> Enzyme N6-(lipoyl)lysine + NADH + H+ (R07618, EC 1.8.1.4). Catalysed by dihydrolipoyl dehydrogenase: CAY53_01540.

Other genes on the map:
* CAY53_01240: phosphoenolpyruvate synthase [K01006; EC 2.7.9.1]
* CAY53_00375: phosphate--acyl-ACP acyltransferase [K03621; EC 2.3.1.274]

Modules complete in this genome:
* Valine/isoleucine biosynthesis, pyruvate => valine / 2-oxobutanoate => isoleucine (M00019)
* Shikimate pathway, phosphoenolpyruvate + erythrose-4P => chorismate (M00022)
* Tryptophan biosynthesis, chorismate => tryptophan (M00023)
* Leucine biosynthesis, 2-oxoisovalerate => 2-oxoisocaproate (M00432)
* dTDP-L-Rha biosynthesis, Glc-1P => dTDP-L-Rha (M00793)

Related pathways:
* Glycolysis / Gluconeogenesis; Citrate cycle (TCA cycle); Pentose phosphate pathway; Ascorbate and aldarate metabolism; Ubiquinone and other terpenoid-quinone biosynthesis; Arginine biosynthesis; Purine metabolism; Alanine, aspartate and glutamate metabolism; Glycine, serine and threonine metabolism; Monobactam biosynthesis; Cysteine and methionine metabolism; Valine, leucine and isoleucine degradation; Valine, leucine and isoleucine biosynthesis; Lysine biosynthesis; Carbapenem biosynthesis; Histidine metabolism; Tryptophan metabolism; Phenylalanine, tyrosine and tryptophan biosynthesis; Novobiocin biosynthesis; Starch and sucrose metabolism; Streptomycin biosynthesis; Polyketide sugar unit biosynthesis; Acarbose and validamycin biosynthesis; Glycerophospholipid metabolism; Glyoxylate and dicarboxylate metabolism; Butanoate metabolism; Riboflavin metabolism; Pantothenate and CoA biosynthesis; Porphyrin metabolism; Terpenoid backbone biosynthesis; Biosynthesis of various plant secondary metabolites; Biosynthesis of siderophore group nonribosomal peptides; Biosynthesis of vancomycin group antibiotics
